SRR9219842.asm1 (Gibbons-Lab/2021_microbiome_course_data): Transport, Outer Membrane Porin (part 2 of 2)
Organism: an organism or community that the file does not name
286 reactions and 14 genes.
The model file names no subsystems; reactions are grouped by the subsystem or pathway that their identifiers have in BiGG, VMH, KEGG or MetaCyc, so a group may be only a fragment of its pathway.

reaction | equation | compartment | EC | gene rule | PMID
Glyceraldehyde transport via diffusion (extracellular to periplasm) | D-Glyceraldehyde [extracellular space] ⇌ D-Glyceraldehyde [periplasm] | several | - | k141_363_22 or k141_745_146 or k141_768_81 or k141_999_9 | -
Glycine betaine transport via diffusion (extracellular to periplasm) | Glycine betaine [extracellular space] ⇌ Glycine betaine [periplasm] | several | - | k141_363_22 or k141_745_146 or k141_768_81 or k141_999_9 | -
Glycerol-2-phosphate transport via diffusion (extracellular to periplasm) | Glycerol 2-phosphate [extracellular space] ⇌ Glycerol 2-phosphate [periplasm] | several | - | k141_363_22 or k141_745_146 or k141_768_81 or k141_999_9 | -
Glycerol-3-phosphate transport via diffusion (extracellular to periplasm) | Glycerol 3-phosphate [extracellular space] ⇌ Glycerol 3-phosphate [periplasm] | several | - | k141_363_22 or k141_745_146 or k141_768_81 or k141_999_9 | -
D-glycerate transport via diffusion (extracellular to periplasm) | (R)-Glycerate [extracellular space] ⇌ (R)-Glycerate [periplasm] | several | - | k141_363_22 or k141_745_146 or k141_768_81 or k141_999_9 | -
Glycolate transport via diffusion (extracellular to periplasm) | Glycolate [extracellular space] ⇌ Glycolate [periplasm] | several | - | k141_363_22 or k141_745_146 or k141_768_81 or k141_999_9 | -
Glycerol transport via diffusion (extracellular to periplasm) | Glycerol [extracellular space] ⇌ Glycerol [periplasm] | several | - | k141_363_22 or k141_584_3 or k141_745_146 or k141_768_81 or k141_999_9 | -
Glycine transport via diffusion (extracellular to periplasm) | Glycine [extracellular space] ⇌ Glycine [periplasm] | several | - | k141_363_22 or k141_745_146 or k141_768_81 or k141_999_9 | -
GMP transport via diffusion (extracellular to periplasm) | GMP [extracellular space] ⇌ GMP [periplasm] | several | - | k141_363_22 or k141_745_146 or k141_768_81 or k141_999_9 | -
Guanosine transport via diffusion (extracellular to periplasm) | Guanosine [extracellular space] ⇌ Guanosine [periplasm] | several | - | k141_363_22 or k141_745_146 or k141_768_81 or k141_999_9 | -
Glutathione transport via diffusion (extracellular to periplasm) | Reduced glutathione [extracellular space] ⇌ Reduced glutathione [periplasm] | several | - | k141_363_22 or k141_745_146 or k141_768_81 or k141_999_9 | -
GTP transport via diffusion (extracellular to periplasm) | GTP [extracellular space] ⇌ GTP [periplasm] | several | - | k141_363_22 or k141_745_146 or k141_768_81 or k141_999_9 | -
Hydrogen peroxide transport via diffusion (external) | Hydrogen peroxide [extracellular space] ⇌ Hydrogen peroxide [periplasm] | several | - | k141_363_22 or k141_745_146 or k141_768_81 or k141_999_9 (can also be spontaneous) | -
H2O transport via diffusion (extracellular to periplasm) | H2O [extracellular space] ⇌ H2O [periplasm] | several | - | k141_143_77 or k141_363_22 or k141_584_3 or k141_745_146 or k141_768_81 or k141_876_21 or k141_999_9 (can also be spontaneous) | -
H2s transport via diffusion (extracellular to periplasm) | Hydrogen sulfide [extracellular space] ⇌ Hydrogen sulfide [periplasm] | several | - | k141_363_22 or k141_745_146 or k141_768_81 or k141_999_9 | -
Hydrogen transport via diffusion (extracellular to periplasm) | Hydrogen [extracellular space] ⇌ Hydrogen [periplasm] | several | - | k141_363_22 or k141_584_3 or k141_745_146 or k141_768_81 or k141_999_9 or (k141_143_62 and k141_703_31) | -
3-hydroxycinnamic acid transport via diffusion (extracellular to periplasm) | 3-hydroxycinnamic acid [extracellular space] ⇌ 3-hydroxycinnamic acid [periplasm] | several | - | k141_363_22 or k141_745_146 or k141_768_81 or k141_999_9 | -
Mercury (Hg+2) transport via diffusion (extracellular to periplasm) | Mercury charged 2 [extracellular space] ⇌ Mercury charged 2 [periplasm] | several | - | k141_363_22 or k141_745_146 or k141_768_81 or k141_999_9 | -
L-histidine transport via diffusion (extracellular to periplasm) | L-Histidine [extracellular space] ⇌ L-Histidine [periplasm] | several | - | k141_363_22 or k141_745_146 or k141_768_81 or k141_999_9 | -
L-homoserine transport via diffusion (extracellular to periplasm) | L-Homoserine [extracellular space] ⇌ L-Homoserine [periplasm] | several | - | k141_363_22 or k141_745_146 or k141_768_81 or k141_999_9 | -
3-(3-hydroxyphenyl)propionate transport via diffusion (extracellular to periplasm) | 3-(3-hydroxy-phenyl)propionate [extracellular space] ⇌ 3-(3-hydroxy-phenyl)propionate [periplasm] | several | - | k141_363_22 or k141_745_146 or k141_768_81 or k141_999_9 | -
Hexanoate transport via diffusion (extracellular to periplasm) | Hexanoate (n-C6:0) [extracellular space] ⇌ Hexanoate (n-C6:0) [periplasm] | several | - | k141_363_22 or k141_745_146 or k141_768_81 or k141_999_9 | -
Hypoxanthine transport via diffusion (extracellular to periplasm) | Hypoxanthine [extracellular space] ⇌ Hypoxanthine [periplasm] | several | - | k141_363_22 or k141_584_3 or k141_745_146 or k141_768_81 or k141_999_9 | -
Proton transport via diffusion (extracellular to periplasm) | H+ [extracellular space] ⇌ H+ [periplasm] | several | - | k141_363_22 or k141_584_3 or k141_745_146 or k141_768_81 or k141_999_9 | -
Citrate transport via diffusion extracellular to periplasm | Isocitrate [extracellular space] ⇌ Isocitrate [periplasm] | several | - | k141_363_22 or k141_745_146 or k141_768_81 or k141_999_9 | -
L-idonate transport via diffusion (extracellular to periplasm) | L-Idonate [extracellular space] ⇌ L-Idonate [periplasm] | several | - | k141_363_22 or k141_745_146 or k141_768_81 or k141_999_9 | -
L-isoleucine transport via diffusion (extracellular to periplasm) | L-Isoleucine [extracellular space] ⇌ L-Isoleucine [periplasm] | several | - | k141_363_22 or k141_584_3 or k141_745_146 or k141_768_81 or k141_999_9 | -
IMP transport via diffusion (extracellular to periplasm) | IMP [extracellular space] ⇌ IMP [periplasm] | several | - | k141_363_22 or k141_745_146 or k141_768_81 or k141_999_9 | -
Indole transport via diffusion (extracellular to periplasm) | Indole [extracellular space] ⇌ Indole [periplasm] | several | - | k141_363_22 or k141_745_146 or k141_768_81 or k141_999_9 | -
Inositol transport via diffusion (extracellular to periplasm) | Myo-Inositol [extracellular space] ⇌ Myo-Inositol [periplasm] | several | - | k141_363_22 or k141_745_146 or k141_768_81 or k141_999_9 | -
Isethionate transport via diffusion (extracellular to periplasm) | Isethionic acid [extracellular space] ⇌ Isethionic acid [periplasm] | several | - | k141_363_22 or k141_584_3 or k141_745_146 or k141_768_81 or k141_999_9 | -
Potassium transport via diffusion (extracellular to periplasm) | Potassium [extracellular space] ⇌ Potassium [periplasm] | several | - | k141_363_22 or k141_584_3 or k141_745_146 or k141_768_81 or k141_999_9 | -
L-alanyl-D-glutamate transport via diffusion (extracellular to periplasm) | L-alanine-D-glutamate [extracellular space] ⇌ L-alanine-D-glutamate [periplasm] | several | - | k141_363_22 or k141_745_146 or k141_768_81 or k141_999_9 | -
L-alanyl-L-glutamate transport via diffusion (extracellular to periplasm) | L-alanine-L-glutamate [extracellular space] ⇌ L-alanine-L-glutamate [periplasm] | several | - | k141_363_22 or k141_745_146 or k141_768_81 or k141_999_9 | -
Lactose transport via diffusion (extracellular to periplasm) | Lactose [extracellular space] ⇌ Lactose [periplasm] | several | - | k141_363_22 or k141_745_146 or k141_768_81 or k141_999_9 | -
L-leucine transport via diffusion (extracellular to periplasm) | L-Leucine [extracellular space] ⇌ L-Leucine [periplasm] | several | - | k141_363_22 or k141_584_3 or k141_745_146 or k141_768_81 or k141_999_9 | -
Lipoate transport via diffusion (extracellular to periplasm) | Lipoate [extracellular space] ⇌ Lipoate [periplasm] | several | - | k141_363_22 or k141_745_146 or k141_768_81 or k141_999_9 | -
L-lysine transport via diffusion (extracellular to periplasm) | L-Lysine [extracellular space] ⇌ L-Lysine [periplasm] | several | - | k141_363_22 or k141_584_3 or k141_745_146 or k141_768_81 or k141_999_9 | -
L-Lyxose transport via diffusion (extracellular to periplasm) | L-Lyxose [extracellular space] ⇌ L-Lyxose [periplasm] | several | - | k141_363_22 or k141_745_146 or k141_768_81 or k141_999_9 | -
L-lactate transport via diffusion (extracellular to periplasm) | L-Lactate [extracellular space] ⇌ L-Lactate [periplasm] | several | - | k141_363_22 or k141_745_146 or k141_768_81 or k141_999_9 | -
D-Malate transport via diffusion (extracellular to periplasm) | D-Malate [extracellular space] ⇌ D-Malate [periplasm] | several | - | k141_363_22 or k141_745_146 or k141_768_81 or k141_999_9 | -
Malate transport via diffusion (extracellular to periplasm) | L-Malate [extracellular space] ⇌ L-Malate [periplasm] | several | - | k141_363_22 or k141_745_146 or k141_768_81 or k141_999_9 | -
Mannose 6-phosphate transport via diffusion (extracellular to periplasm) | D-Mannose 6-phosphate [extracellular space] ⇌ D-Mannose 6-phosphate [periplasm] | several | - | k141_363_22 or k141_745_146 or k141_768_81 or k141_999_9 | -
2-O-alpha-mannosyl-D-glycerate transport via diffusion (extracellular to periplasm) | 2(alpha-D-Mannosyl)-D-glycerate [extracellular space] ⇌ 2(alpha-D-Mannosyl)-D-glycerate [periplasm] | several | - | k141_363_22 or k141_745_146 or k141_768_81 or k141_999_9 | -
D-mannose transport via diffusion (extracellular to periplasm) | D-Mannose [extracellular space] ⇌ D-Mannose [periplasm] | several | - | k141_363_22 or k141_745_146 or k141_768_81 or k141_999_9 | -
Melibiose transport via diffusion (extracellular to periplasm) | Melibiose [extracellular space] ⇌ Melibiose [periplasm] | several | - | k141_363_22 or k141_745_146 or k141_768_81 or k141_999_9 | -
Methanol transport via diffusion (extracellular to periplasm) | Methanol [extracellular space] ⇌ Methanol [periplasm] | several | - | k141_363_22 or k141_584_3 or k141_745_146 or k141_768_81 or k141_999_9 (can also be spontaneous) | -
D-methionine transport via diffusion (extracellular to periplasm) | D-Methionine [extracellular space] ⇌ D-Methionine [periplasm] | several | - | k141_363_22 or k141_745_146 or k141_768_81 or k141_999_9 | -
L-methionine S-oxide diffusion (extracellular) | L-Methionine Sulfoxide [extracellular space] ⇌ L-Methionine Sulfoxide [periplasm] | several | - | k141_363_22 or k141_745_146 or k141_768_81 or k141_999_9 | -
L-methionine R-oxide diffusion (extracellular) | L-methionine-R-sulfoxide [extracellular space] ⇌ L-methionine-R-sulfoxide [periplasm] | several | - | k141_363_22 or k141_745_146 or k141_768_81 or k141_999_9 | -
L-methionine transport via diffusion (extracellular to periplasm) | L-Methionine [extracellular space] ⇌ L-Methionine [periplasm] | several | - | k141_363_22 or k141_745_146 or k141_768_81 or k141_999_9 | -
Magnesium (Mg+2) transport via diffusion (extracellular to periplasm) | Magnesium [extracellular space] ⇌ Magnesium [periplasm] | several | - | k141_1347_5 or k141_363_22 or k141_584_3 or k141_745_146 or k141_768_81 or k141_999_9 | -
S-methyl-L-methionine transport via diffusion (extracellular to periplasm) | S-Methyl-L-methionine [extracellular space] ⇌ S-Methyl-L-methionine [periplasm] | several | - | k141_363_22 or k141_745_146 or k141_768_81 or k141_999_9 | -
Mannitol transport via diffusion (extracellular to periplasm) | D-Mannitol [extracellular space] ⇌ D-Mannitol [periplasm] | several | - | k141_363_22 or k141_745_146 or k141_768_81 or k141_999_9 | -
Manganese (Mn+2) transport via diffusion (extracellular to periplasm) | Manganese [extracellular space] ⇌ Manganese [periplasm] | several | - | k141_363_22 or k141_584_3 or k141_745_146 or k141_768_81 or k141_999_9 | -
Molybdate transport via diffusion (extracellular to periplasm) | Molybdate [extracellular space] ⇌ Molybdate [periplasm] | several | - | k141_363_22 or k141_584_3 or k141_745_146 or k141_768_81 or k141_999_9 | -
Methanesulfonate transport via diffusion (extracellular to periplasm) | Methanesulfonate [extracellular space] ⇌ Methanesulfonate [periplasm] | several | - | k141_363_22 or k141_584_3 or k141_745_146 or k141_768_81 or k141_999_9 | -
Nitrious oxide transport via diffusion (extracellular to periplasm) | Nitrous oxide [extracellular space] ⇌ Nitrous oxide [periplasm] | several | - | k141_363_22 or k141_745_146 or k141_768_81 or k141_999_9 | -
Nicotinic acid transport via diffusion (extracellular to periplasm) | Nicotinate [extracellular space] ⇌ Nicotinate [periplasm] | several | - | k141_363_22 or k141_745_146 or k141_768_81 or k141_999_9 | -
Sodium transport via diffusion (extracellular to periplasm) | Sodium [extracellular space] ⇌ Sodium [periplasm] | several | - | k141_363_22 or k141_584_3 or k141_745_146 or k141_768_81 or k141_999_9 | -
Ammonia transport via diffusion (extracellular to periplasm) | Ammonium [extracellular space] ⇌ Ammonium [periplasm] | several | - | k141_363_22 or k141_584_3 or k141_745_146 or k141_768_81 or k141_999_9 (can also be spontaneous) | -
Nickel transport via diffusion (extracellular to periplasm) | Nickel [extracellular space] ⇌ Nickel [periplasm] | several | - | k141_363_22 or k141_584_3 or k141_745_146 or k141_768_81 or k141_999_9 | -
NMN transport via diffusion (extracellular to periplasm) | NMN [extracellular space] ⇌ NMN [periplasm] | several | - | k141_363_22 or k141_745_146 or k141_768_81 or k141_999_9 | -
Nitrite transport via diffusion (extracellular to periplasm) | Nitrite [extracellular space] ⇌ Nitrite [periplasm] | several | - | k141_363_22 or k141_584_3 or k141_745_146 or k141_768_81 or k141_999_9 | -
Nitrate transport via diffusion (extracellular to periplasm) | Nitrate [extracellular space] ⇌ Nitrate [periplasm] | several | - | k141_363_22 or k141_584_3 or k141_745_146 or k141_768_81 or k141_999_9 | -
Nitric oxide transport via diffusion (extracellular to periplasm) | Nitric oxide [extracellular space] ⇌ Nitric oxide [periplasm] | several | - | k141_363_22 or k141_745_146 or k141_768_81 or k141_999_9 | -
Superoxide anion transport via diffusion (extracellular to periplasm) | Superoxide anion [extracellular space] ⇌ Superoxide anion [periplasm] | several | - | k141_363_22 or k141_745_146 or k141_768_81 or k141_999_9 | -
Oxygen transport via diffusion (extracellular to periplasm) | O2 [extracellular space] ⇌ O2 [periplasm] | several | - | k141_363_22 or k141_745_146 or k141_768_81 or k141_999_9 (can also be spontaneous) | -
Oxaloacetate transport via diffusion extracellular to periplasm | Oxaloacetate [extracellular space] ⇌ Oxaloacetate [periplasm] | several | 5.3.2.2 | k141_363_22 or k141_745_146 or k141_768_81 or k141_999_9 | -
Octanoate transport via diffusion (extracellular to periplasm) | Octanoate (n-C8:0) [extracellular space] ⇌ Octanoate (n-C8:0) [periplasm] | several | - | k141_363_22 or k141_745_146 or k141_768_81 or k141_999_9 | -
Ornithine transport via diffusion (extracellular to periplasm) | Ornithine [extracellular space] ⇌ Ornithine [periplasm] | several | - | k141_363_22 or k141_745_146 or k141_768_81 or k141_999_9 | -
Orotate transport via diffusion (extracellular to periplasm) | Orotate [extracellular space] ⇌ Orotate [periplasm] | several | - | k141_363_22 or k141_745_146 or k141_768_81 or k141_999_9 | -
Phenethylacetaldehyde transport via diffusion (extracellular to periplasm) | Phenylacetaldehyde [extracellular space] ⇌ Phenylacetaldehyde [periplasm] | several | - | k141_363_22 or k141_745_146 or k141_768_81 or k141_999_9 | -
Phenethylamine transport via diffusion (extracellular to periplasm) | Phenethylamine [extracellular space] ⇌ Phenethylamine [periplasm] | several | - | k141_363_22 or k141_745_146 or k141_768_81 or k141_999_9 | -
Phosphoenolpyruvate transport via diffusion extracellular to periplasm | Phosphoenolpyruvate [extracellular space] ⇌ Phosphoenolpyruvate [periplasm] | several | - | k141_363_22 or k141_745_146 or k141_768_81 or k141_999_9 | -
L-phenylalanine transport via diffusion (extracellular to periplasm) | L-Phenylalanine [extracellular space] ⇌ L-Phenylalanine [periplasm] | several | - | k141_363_22 or k141_745_146 or k141_768_81 or k141_999_9 | -
Phosphate transport via diffusion (extracellular to periplasm) | Phosphate [extracellular space] ⇌ Phosphate [periplasm] | several | - | k141_363_22 or k141_584_3 or k141_745_146 or k141_768_81 or k141_999_9 | -
Pantothenate transport via diffusion (extracellular to periplasm) | (R)-Pantothenate [extracellular space] ⇌ (R)-Pantothenate [periplasm] | several | - | k141_363_22 or k141_745_146 or k141_768_81 or k141_999_9 | -
Propanal transport via diffusion (extracellular to periplasm) | Propanal [extracellular space] ⇌ Propanal [periplasm] | several | - | k141_363_22 or k141_745_146 or k141_768_81 or k141_999_9 | -
Propionate transport via diffusion | Propionate (n-C3:0) [extracellular space] ⇌ Propionate (n-C3:0) [periplasm] | several | - | k141_363_22 or k141_584_3 or k141_745_146 or k141_768_81 or k141_999_9 | -
3-phenylpropionate transport via diffusion (extracellular to periplasm) | Phenylpropanoate [extracellular space] ⇌ Phenylpropanoate [periplasm] | several | - | k141_363_22 or k141_745_146 or k141_768_81 or k141_999_9 | -
Phosphonate transport via diffusion (extracellular to periplasm) | Phosphonate [extracellular space] ⇌ Phosphonate [periplasm] | several | - | k141_363_22 or k141_745_146 or k141_768_81 or k141_999_9 | -
L-Prolinylglycine transport via diffusion (extracellular to periplasm) | L-Prolinylglycine [extracellular space] ⇌ L-Prolinylglycine [periplasm] | several | - | k141_363_22 or k141_745_146 or k141_768_81 or k141_999_9 | -
L-proline transport via diffusion (extracellular to periplasm) | L-Proline [extracellular space] ⇌ L-Proline [periplasm] | several | - | k141_363_22 or k141_745_146 or k141_768_81 or k141_999_9 | -
Phospho-L-serine transport via diffusion (extracellular to periplasm) | O-Phospho-L-serine [extracellular space] ⇌ O-Phospho-L-serine [periplasm] | several | - | k141_363_22 or k141_745_146 or k141_768_81 or k141_999_9 | -
Pseudouridine transport via diffusion (extracellular to periplasm) | Pseudouridine [extracellular space] ⇌ Pseudouridine [periplasm] | several | - | k141_363_22 or k141_745_146 or k141_768_81 or k141_999_9 | -
Putrescine transport via diffusion (extracellular to periplasm) | Putrescine [extracellular space] ⇌ Putrescine [periplasm] | several | - | k141_363_22 or k141_745_146 or k141_768_81 or k141_999_9 | -
Pyridoxamine transport via diffusion (extracellular) | Pyridoxamine [extracellular space] ⇌ Pyridoxamine [periplasm] | several | - | k141_363_22 or k141_745_146 or k141_768_81 or k141_999_9 | -
Pyridoxine transport via diffusion (extracellular) | Pyridoxine [extracellular space] ⇌ Pyridoxine [periplasm] | several | - | k141_363_22 or k141_745_146 or k141_768_81 or k141_999_9 | -
Pyridoxal transport via diffusion (extracellular) | Pyridoxal [extracellular space] ⇌ Pyridoxal [periplasm] | several | - | k141_363_22 or k141_745_146 or k141_768_81 or k141_999_9 | -
Pyruvate transport via diffusion (extracellular to periplasm) | Pyruvate [extracellular space] ⇌ Pyruvate [periplasm] | several | - | k141_363_22 or k141_584_3 or k141_745_146 or k141_768_81 or k141_999_9 | -
Quinate transport via diffusion (extracellular to periplasm) | Quinate [extracellular space] ⇌ Quinate [periplasm] | several | - | k141_363_22 or k141_745_146 or k141_768_81 or k141_999_9 | -
Ribose 5-phosphate transport via diffusion (extracellular to periplasm) | Alpha-D-Ribose 5-phosphate [extracellular space] ⇌ Alpha-D-Ribose 5-phosphate [periplasm] | several | - | k141_363_22 or k141_745_146 or k141_768_81 or k141_999_9 | -
Raffinose transport transport via diffusion extracellular to periplasm | Raffinose [extracellular space] ⇌ Raffinose [periplasm] | several | - | k141_363_22 or k141_745_146 or k141_768_81 or k141_999_9 | -
Ribose transport via diffusion (extracellular to periplasm) | D-Ribose [extracellular space] ⇌ D-Ribose [periplasm] | several | - | k141_363_22 or k141_745_146 or k141_768_81 or k141_999_9 | -
L-rhamnose transport via diffusion (extracellular to periplasm) | L-Rhamnose [extracellular space] ⇌ L-Rhamnose [periplasm] | several | - | k141_363_22 or k141_745_146 or k141_768_81 or k141_999_9 | -
Salmochelin SX via diffusion extracellular to periplasm | Salmochelin-SX [extracellular space] ⇌ Salmochelin-SX [periplasm] | several | - | k141_363_22 or k141_745_146 or k141_768_81 or k141_999_9 | -
D-sorbitol transport via diffusion (extracellular to periplasm) | D-Sorbitol [extracellular space] ⇌ D-Sorbitol [periplasm] | several | - | k141_363_22 or k141_745_146 or k141_768_81 or k141_999_9 | -
Selenate transport via diffusion (extracellular to periplasm) | Selenate [extracellular space] ⇌ Selenate [periplasm] | several | - | k141_363_22 or k141_745_146 or k141_768_81 or k141_999_9 | -
L-serine transport via diffusion (extracellular to periplasm) | L-Serine [extracellular space] ⇌ L-Serine [periplasm] | several | - | k141_363_22 or k141_745_146 or k141_768_81 or k141_999_9 | -
Shikimate transport via diffusion (extracellular to periplasm) | Shikimate [extracellular space] ⇌ Shikimate [periplasm] | several | - | k141_363_22 or k141_745_146 or k141_768_81 or k141_999_9 | -
Selenite transport via diffusion (extracellular to periplasm) | Selenite [extracellular space] ⇌ Selenite [periplasm] | several | - | k141_363_22 or k141_745_146 or k141_768_81 or k141_999_9 | -
Sulfite transport via diffusion (extracellular to periplasm) | Sulfite [extracellular space] ⇌ Sulfite [periplasm] | several | - | k141_363_22 or k141_584_3 or k141_745_146 or k141_768_81 or k141_999_9 | -
Sulfate transport via diffusion (extracellular to periplasm) | Sulfate [extracellular space] ⇌ Sulfate [periplasm] | several | - | k141_334_7 or k141_363_22 or k141_584_3 or k141_745_146 or k141_768_81 or k141_999_9 | -
Spermidine transport via diffusion (extracellular to periplasm) | Spermidine [extracellular space] ⇌ Spermidine [periplasm] | several | - | k141_363_22 or k141_745_146 or k141_768_81 or k141_999_9 | -
Succinate transport via diffusion (extracellular to periplasm) | Succinate [extracellular space] ⇌ Succinate [periplasm] | several | - | k141_363_22 or k141_745_146 or k141_768_81 or k141_999_9 | -
Sucrose transport transport via diffusion (extracellular to periplasm) | Sucrose [extracellular space] ⇌ Sucrose [periplasm] | several | - | k141_363_22 or k141_745_146 or k141_768_81 or k141_999_9 | -
Sucrose transport via permease | Sucrose [periplasm] → Sucrose [cytosol] | several | - | k141_703_97 | -
Sulfoaceate transport via diffusion (extracellular to periplasm) | Sulfoacetate [extracellular space] ⇌ Sulfoacetate [periplasm] | several | - | k141_363_22 or k141_584_3 or k141_745_146 or k141_768_81 or k141_999_9 | -
D Tagatose transport via diffusion extracellular to periplasm | D-Tagatose [extracellular space] ⇌ D-Tagatose [periplasm] | several | - | k141_363_22 or k141_745_146 or k141_768_81 or k141_999_9 | -
D-tartrate transport via diffusion (extracellular to periplasm) | D-tartrate [extracellular space] ⇌ D-tartrate [periplasm] | several | - | k141_363_22 or k141_745_146 or k141_768_81 or k141_999_9 | -
Tartrate transport via diffusion (extracellular to periplasm) | L-tartrate [extracellular space] ⇌ L-tartrate [periplasm] | several | - | k141_363_22 or k141_745_146 or k141_768_81 or k141_999_9 | -
Taurine transport via diffusion (extracellular to periplasm) | Taurine [extracellular space] ⇌ Taurine [periplasm] | several | - | k141_363_22 or k141_584_3 or k141_745_146 or k141_768_81 or k141_999_9 | -
Thiocyanate transport via diffusion (extracellular to periplasm) | Thiocyanate [extracellular space] ⇌ Thiocyanate [periplasm] | several | - | k141_363_22 or k141_745_146 or k141_768_81 or k141_999_9 | -
Tetrathionate transport via diffusion extracellular to periplasm | Tetrathionate [extracellular space] ⇌ Tetrathionate [periplasm] | several | - | k141_363_22 or k141_745_146 or k141_768_81 or k141_999_9 | -
Thymidine transport via diffusion (extracellular to periplasm) | Thymidine [extracellular space] ⇌ Thymidine [periplasm] | several | - | k141_363_22 or k141_745_146 or k141_768_81 or k141_999_9 | -
Thiamine transport via diffusion (extracellular to periplasm) | Thiamin [extracellular space] ⇌ Thiamin [periplasm] | several | - | k141_363_22 or k141_745_146 or k141_768_81 or k141_999_9 | -
Phospho-L-threonine transport via diffusion (extracellular to periplasm) | L-Threonine O-3-phosphate [extracellular space] ⇌ L-Threonine O-3-phosphate [periplasm] | several | - | k141_363_22 or k141_745_146 or k141_768_81 or k141_999_9 | -
L-threonine transport via diffusion (extracellular to periplasm) | L-Threonine [extracellular space] ⇌ L-Threonine [periplasm] | several | - | k141_363_22 or k141_745_146 or k141_768_81 or k141_999_9 | -
Thymine transport via diffusion (extracellular to periplasm) | Thymine [extracellular space] ⇌ Thymine [periplasm] | several | - | k141_363_22 or k141_745_146 or k141_768_81 or k141_999_9 | -
Trimethylamine N-oxide transport via diffusion (extracellular to periplasm) | Trimethylamine N-oxide [extracellular space] ⇌ Trimethylamine N-oxide [periplasm] | several | - | k141_363_22 or k141_745_146 or k141_768_81 or k141_999_9 | -
Trimethylamine transport via diffusion (extracellular to periplasm) | Trimethylamine [extracellular space] ⇌ Trimethylamine [periplasm] | several | - | k141_363_22 or k141_745_146 or k141_768_81 or k141_999_9 | -
Trehalose transport via diffusion (extracellular to periplasm) | Trehalose [extracellular space] ⇌ Trehalose [periplasm] | several | - | k141_363_22 or k141_745_146 or k141_768_81 or k141_999_9 | -
L-tryptophan transport via diffusion (extracellular to periplasm) | L-Tryptophan [extracellular space] ⇌ L-Tryptophan [periplasm] | several | - | k141_363_22 or k141_745_146 or k141_768_81 or k141_999_9 | -
Thiosulfate transport via diffusion (extracellular to periplasm) | Thiosulfate [extracellular space] ⇌ Thiosulfate [periplasm] | several | - | k141_363_22 or k141_584_3 or k141_745_146 or k141_768_81 or k141_999_9 | -
Tetracycline transport via diffusion (extracellular to periplasm) | Tetracycline [extracellular space] ⇌ Tetracycline [periplasm] | several | - | k141_363_22 or k141_745_146 or k141_768_81 or k141_999_9 | -
Tyramine transport via diffusion (extracellular to periplasm) | Tyramine [extracellular space] ⇌ Tyramine [periplasm] | several | - | k141_363_22 or k141_745_146 or k141_768_81 or k141_999_9 | -
Phopho-L-tyrosine transport via diffusion (extracellular to periplasm) | Phosphotyrosine [extracellular space] ⇌ Phosphotyrosine [periplasm] | several | - | k141_363_22 or k141_745_146 or k141_768_81 or k141_999_9 | -
L-tyrosine transport via diffusion (extracellular to periplasm) | L-Tyrosine [extracellular space] ⇌ L-Tyrosine [periplasm] | several | - | k141_363_22 or k141_745_146 or k141_768_81 or k141_999_9 | -
UDP-N-acetyl-D-glucosamine transport via diffusion (extracellular to periplasm) | UDP-N-acetyl-D-glucosamine [extracellular space] ⇌ UDP-N-acetyl-D-glucosamine [periplasm] | several | - | k141_363_22 or k141_745_146 or k141_768_81 or k141_999_9 | -
UDP-N-acetyl-D-galactosamine transport via diffusion (extracellular to periplasm) | UDP-N-acetyl-D-galactosamine [extracellular space] ⇌ UDP-N-acetyl-D-galactosamine [periplasm] | several | - | k141_363_22 or k141_745_146 or k141_768_81 or k141_999_9 | -
UDPgalactose transport via diffusion (extracellular to periplasm) | UDPgalactose [extracellular space] ⇌ UDPgalactose [periplasm] | several | - | k141_363_22 or k141_745_146 or k141_768_81 or k141_999_9 | -
UDP-D-glucuronate transport via diffusion (extracellular to periplasm) | UDP-D-glucuronate [extracellular space] ⇌ UDP-D-glucuronate [periplasm] | several | - | k141_363_22 or k141_745_146 or k141_768_81 or k141_999_9 | -
UDPglucose transport via diffusion (extracellular to periplasm) | UDPglucose [extracellular space] ⇌ UDPglucose [periplasm] | several | - | k141_363_22 or k141_745_146 or k141_768_81 or k141_999_9 | -
UMP transport via diffusion (extracellular to periplasm) | UMP [extracellular space] ⇌ UMP [periplasm] | several | - | k141_363_22 or k141_745_146 or k141_768_81 or k141_999_9 | -
Uric acid transport | Urate [extracellular space] ⇌ Urate [periplasm] | several | - | k141_363_22 or k141_745_146 or k141_768_81 or k141_999_9 | -
Uracil transport via diffusion (extracellular to periplasm) | Uracil [extracellular space] ⇌ Uracil [periplasm] | several | - | k141_363_22 or k141_745_146 or k141_768_81 or k141_999_9 | -
Urea transport via diffusion (extracellular to periplasm) | Urea [extracellular space] ⇌ Urea [periplasm] | several | - | k141_363_22 or k141_745_146 or k141_768_81 or k141_999_9 | -
L-valine transport via diffusion (extracellular to periplasm) | L-Valine [extracellular space] ⇌ L-Valine [periplasm] | several | - | k141_363_22 or k141_584_3 or k141_745_146 or k141_768_81 or k141_999_9 | -
Xanthine transport via diffusion (extracellular to periplasm) | Xanthine [extracellular space] ⇌ Xanthine [periplasm] | several | - | k141_363_22 or k141_745_146 or k141_768_81 or k141_999_9 | -
XMP transport via diffusion (extracellular to periplasm) | Xanthosine 5'-phosphate [extracellular space] ⇌ Xanthosine 5'-phosphate [periplasm] | several | - | k141_363_22 or k141_745_146 or k141_768_81 or k141_999_9 | -
Xanthosine transport via diffusion (extracellular to periplasm) | Xanthosine [extracellular space] ⇌ Xanthosine [periplasm] | several | - | k141_363_22 or k141_745_146 or k141_768_81 or k141_999_9 | -
L-xylulose transport via diffusion (extracellular to periplasm) | L-Xylulose [extracellular space] ⇌ L-Xylulose [periplasm] | several | - | k141_363_22 or k141_745_146 or k141_768_81 or k141_999_9 | -
D-xylose transport via diffusion (extracellular to periplasm) | D-Xylose [extracellular space] ⇌ D-Xylose [periplasm] | several | - | k141_363_22 or k141_745_146 or k141_768_81 or k141_999_9 | -
Zinc (Zn+2) transport via diffusion (extracellular to periplasm) | Zinc [extracellular space] ⇌ Zinc [periplasm] | several | - | k141_363_22 or k141_584_3 or k141_745_146 or k141_768_81 or k141_999_9 | -